One subsystem of AGORA2 Shigella dysenteriae 1617, a genome-scale metabolic model of Shigella dysenteriae 1617, version 2.01: 5 reactions and 6 genes.

reaction | equation | compartment | EC | gene rule | PMID
Arogenate dehydrogenase (NAD+) | L-Arogenate + Nicotinamide adenine dinucleotide <-> Carbon dioxide + Nicotinamide adenine dinucleotide - reduced + L-tyrosine | cytosol | 1.3.1.43 | 754093.3.1232_10_23.peg | -
2-iminoacetate synthase | S-Adenosyl-L-methionine + Nicotinamide adenine dinucleotide phosphate - reduced + L-tyrosine <-> 5-Deoxyadenosine + proton + Iminoglycine + L-methionine + Nicotinamide adenine dinucleotide phosphate + p-Cresol | cytosol | - | 754093.3.429.peg | -
Tyrosine Transaminase | 2-Oxoglutarate + L-tyrosine <-> 3-(4-hydroxyphenyl)pyruvate + L-glutamate | cytosol | 2.6.1.1, 2.6.1.5, 2.6.1.57, 2.6.1.9 | 754093.3.4358_16.peg or 754093.3.4651_21.peg or 754093.3.4749_20.peg | -
prephenate dehydrogenase | Nicotinamide adenine dinucleotide + Prephenate -> 3-(4-hydroxyphenyl)pyruvate + Carbon dioxide + Nicotinamide adenine dinucleotide - reduced | cytosol | 1.3.1.12 | 754093.3.1232_10_23.peg | -
PrephenateNADP+ oxidoreductase(decarboxylating) | Nicotinamide adenine dinucleotide phosphate + Prephenate -> 3-(4-hydroxyphenyl)pyruvate + Carbon dioxide + Nicotinamide adenine dinucleotide phosphate - reduced | cytosol | 1.3.1.13 | SD1617_RS05525 | -

Subsystem: Tyrosine metabolism